Glyoxylate and dicarboxylate metabolism in Bacillus sp. 1NLA3E
Subsystem of KBase model GCF_000242895.2, a genome-scale metabolic model of Bacillus sp. 1NLA3E. It holds 16 reactions and 23 genes.
The model file names no subsystems; reactions are grouped by the subsystem or pathway that their identifiers have in BiGG, VMH, KEGG or MetaCyc, so a group may be only a fragment of its pathway.

- (R)-3-Hydroxybutanoyl-CoA <=> H2O + Crotonyl-CoA in the cytosol. (3R)-3-Hydroxybutanoyl-CoA hydro-lyase (EC 4.2.1.55), encoded by B1NLA3E_RS11280.
- NAD + Glycerate <=> NADH + H+ + Tartronate semialdehyde in the cytosol. (R)-Glycerate:NAD+ oxidoreductase (EC 1.1.1.60), encoded by B1NLA3E_RS13035 and B1NLA3E_RS04475 and B1NLA3E_RS06000.
- Hydroxypyruvate <=> Tartronate semialdehyde in the cytosol. hydroxypyruvate aldose-ketose-isomerase (EC 5.3.1.22), encoded by B1NLA3E_RS09900.
- NADP + Glycerate <=> NADPH + H+ + Tartronate semialdehyde in the cytosol. (R)-Glycerate:NADP+ oxidoreductase (EC 1.1.1.60), encoded by B1NLA3E_RS13035 and B1NLA3E_RS04475 and B1NLA3E_RS06000.
- Isocitrate <=> Succinate + Glyoxalate in the cytosol. isocitrate glyoxylate-lyase (succinate-forming) (EC 4.1.3.1), encoded by B1NLA3E_RS01950.
- NADP + Glycolate <=> NADPH + Glyoxalate + H+ in the cytosol. Glycolate:NADP+ oxidoreductase (EC 1.1.1.26, 1.1.1.79), encoded by B1NLA3E_RS19425.
- NAD + Glycolate <=> NADH + Glyoxalate + H+ in the cytosol. Glycolate:NAD+ oxidoreductase (EC 1.1.1.26, 1.1.1.29, 1.1.99.14), encoded by B1NLA3E_RS19425.
- H2O + NAD + Glyoxalate <=> NADH + 2 H+ + Oxalate in the cytosol. aldehyde dehydrogenase (glyoxylate, NAD), encoded by B1NLA3E_RS14620 and B1NLA3E_RS08910.
- 4-Hydroxy-2-oxoglutarate <=> Pyruvate + Glyoxalate in the cytosol. 4-hydroxy-2-oxoglutarate glyoxylate-lyase (pyruvate-forming) (EC 4.1.3.16, 4.1.3.42), encoded by B1NLA3E_RS21780 and B1NLA3E_RS21195.
- Tartrate => H2O + Oxaloacetate in the cytosol. (R,R)-tartrate hydro-lyase (oxaloacetate-forming) (EC 4.2.1.32), encoded by B1NLA3E_RS21050 or B1NLA3E_RS21055.
- 2 H2O2 => 2 H2O + O2 in the cytosol. hydrogen-peroxide:hydrogen-peroxide oxidoreductase (EC 1.11.1.21, 1.11.1.6), encoded by B1NLA3E_RS19090.
- H2O + 10-Formyltetrahydrofolate => Formate + H+ + Tetrahydrofolate in the cytosol. 10-Formyltetrahydrofolate amidohydrolase (EC 3.5.1.10), encoded by B1NLA3E_RS22720.
- NAD + Formate => NADH + CO2 in the cytosol. Formate:NAD+ oxidoreductase (EC 1.17.1.9, 1.2.1.2), encoded by (B1NLA3E_RS22640 and B1NLA3E_RS22645) or B1NLA3E_RS22630 or B1NLA3E_RS22635 or B1NLA3E_RS21245 or B1NLA3E_RS22650.
- 2 L-Glutamate + 2 Oxidizedferredoxin <=> 2-Oxoglutarate + L-Glutamine + 2 H+ + 2 Reducedferredoxin in the cytosol. L-Glutamate:ferredoxin oxidoreductase (transaminating) (EC 1.4.7.1), encoded by B1NLA3E_RS12000.
- H2O + NAD + Glycolaldehyde => NADH + 2 H+ + Glycolate in the cytosol. glycolaldehyde:NAD+ oxidoreductase (EC 1.2.1.21), no gene assigned.
- O2 + Glycolate => H2O2 + Glyoxalate in the cytosol. Glycolate:oxygen 2-oxidoreductase (EC 1.1.3.15), encoded by B1NLA3E_RS05575.